Model Exported from COBRA Toolbox (emilpaulitz/PCM): MetaCyc:L-phenylalanine degradation III
Organism: an organism or community that the file does not name
3 reactions and 28 genes.

1. L-Phenylalanine:2-oxoglutarate aminotransferase (R00694), EC 2.6.1.1, 2.6.1.9
   alpha-Ketoglutarate, 2-Oxoglutarate + Phenylalanine <-> Glutamate + Phenylpyruvate  (chloroplast)
   Genes: CFC21_002805 or CFC21_007526 or CFC21_012451 or CFC21_051957 or CFC21_057865 or CFC21_085027 or CFC21_089805 or CFC21_099260 or lcl_CM022226.1_prot_KAF7081047.1_4488 or lcl_CM022226.1_prot_KAF7081048.1_4489 or lcl_CM022227.1_prot_KAF7086521.1_4946 or lcl_CM022229.1_prot_KAF7097443.1_5160

2. phenylpyruvate carboxy-lyase (phenylacetaldehyde-forming) (R01377), EC 4.1.1.43
   H+, proton + Phenylpyruvate -> CO2, carbon dioxide + Phenylacetaldehyde  (chloroplast)
   Genes: Potri.006G102500 or Potri.017G151900 or Potri.009G073700 or Potri.016G120100 or Potri.011G064000 or Potri.T102400 or Potri.T143400 or Potri.004G054100
   Note: Evidence and GPR from Uniprot or BRENDA

3. phenylethylalcohol:NAD+ oxidoreductase (R02611), EC 1.1.1.90
   Nicotinamide adenine dinucleotide + Phenylethyl alcohol <-> Nicotinamide adenine dinucleotide - reduced + H+, proton + Phenylacetaldehyde  (chloroplast)
   Genes: lcl_CM022214.1_prot_KAF7001478.1_3445 or lcl_CM022214.1_prot_KAF7001479.1_3444 or lcl_CM022215.1_prot_KAF7008903.1_3689 or lcl_CM022216.1_prot_KAF7016208.1_3540 or lcl_CM022216.1_prot_KAF7016209.1_3539 or lcl_CM022217.1_prot_KAF7022454.1_2484 or lcl_CM022226.1_prot_KAF7076937.1_239 or lcl_CM022228.1_prot_KAF7089645.1_2260
   Note: Evidence and GPR from Uniprot or BRENDA